SRR22360821_bin.11 (ParkinsonLab/Chicken_microbiome): glycogen degradation II
Organism: an organism or community that the file does not name
3 reactions and 2 genes.

- Phosphate + Starch -> Glucose-1-phosphate + Amylose in the cytosol. 1,4-alpha-D-Glucan:orthophosphate alpha-D-glucosyltransferase (EC 2.4.1.1), encoded by k141_25725_2570_456 or k141_97302_6833_4449.
- Phosphate + branching glycogen <-> Glucose-1-phosphate + glycogen(n-1)branch in the cytosol. glycogen phosphorylase (EC 2.4.1.1), encoded by k141_25725_2570_456 or k141_97302_6833_4449.
- Phosphate + Dextrin -> Glucose-1-phosphate + Amylose in the cytosol. R06185 (EC 2.4.1.1), encoded by k141_25725_2570_456 or k141_97302_6833_4449.

Genes: k141_25725_2570_456, k141_97302_6833_4449